AGORA2 Salmonella enterica subsp enterica serovar Weltevreden str 2007 60 3289 1: Cholesterol metabolism
Organism: Salmonella enterica subsp enterica serovar Weltevreden str 2007 60 3289 1
4 reactions and 3 genes.

- Dimethylallyl diphosphate + Isopentenyl diphosphate => Geranyl diphosphate + Diphosphate in the cytosol. Dimethylallyltranstransferase (EC 2.5.1.1), encoded by Salmonella_enterica_subsp_enterica_serovar_Weltevreden_str_2007_60_3289_1__.RAST.CDS.1632 and unknown genes and Salmonella_enterica_subsp_enterica_serovar_Weltevreden_str_2007_60_3289_1__.RAST.CDS.4608.
- Geranyl diphosphate + Isopentenyl diphosphate => Farnesyl diphosphate + Diphosphate in the cytosol. Geranyltranstransferase (EC 2.5.1.10), encoded by unknown gene and Salmonella_enterica_subsp_enterica_serovar_Weltevreden_str_2007_60_3289_1__.RAST.CDS.1632 and unknown gene and Salmonella_enterica_subsp_enterica_serovar_Weltevreden_str_2007_60_3289_1__.RAST.CDS.4608.
- Farnesyl diphosphate + Isopentenyl diphosphate => 2-trans,6-trans,10-trans-geranylgeranyl diphosphate(3-) + Diphosphate in the cytosol. Farnesyltranstransferase (EC 2.5.1.29), encoded by Salmonella_enterica_subsp_enterica_serovar_Weltevreden_str_2007_60_3289_1__.RAST.CDS.1632.
- Farnesyl diphosphate + Isopentenyl diphosphate => Diphosphate + trans,trans,cis-Geranylgeranyl diphosphate in the cytosol. Farnesyltranstransferase (Trans, Trans, Cis-Geranylgeranyl Diphosphate-Generating) (EC 2.5.1.-), encoded by Salmonella_enterica_subsp_enterica_serovar_Weltevreden_str_2007_60_3289_1__.RAST.CDS.4989.